Streptomycin biosynthesis in Mesotoga prima MesG1.Ag.4.2
Subsystem of Path2Models BMID000000142744, a genome-scale metabolic model of Mesotoga prima MesG1.Ag.4.2. It holds 2 reactions and 3 genes.
The model assigns no subsystems; reactions are grouped by the KEGG pathway of their KEGG reaction, so a group may be only a fragment of its pathway. Arrows are two-way because the pipeline did not curate directions.

reaction | equation | compartment | EC | gene rule | PMID
MNXR2720_i: ATP:D-glucose 6-phosphotransferase | H(+) + beta-D-glucose 6-phosphate(2-) + ADP ⇌ ATP + D-glucopyranose | intracellular | 2.7.1.1, 2.7.1.2 | THEBA_RS03660 or THEBA_RS07260 | -
MNXR3546_i: 1D-myo-Inositol 3-phosphate phosphohydrolase | H2O + 1D-myo-inositol 3-phosphate(2-) ⇌ myo-inositol + phosphate | intracellular | 3.1.3.25 | THEBA_RS06375 | -

Genes: THEBA_RS03660, THEBA_RS07260, THEBA_RS06375